1170318.3 (emmamglass/ProbioticsAndWomensHealth): Butanoate metabolism
Organism: Cutibacterium avidum 44067
3 reactions and 2 genes.
The model file names no subsystems; reactions are grouped by the subsystem or pathway that their identifiers have in BiGG, VMH, KEGG or MetaCyc, so a group may be only a fragment of its pathway.
Gene identifiers with a prefix, such as mas:Mahau_0474, appear to be sequence matches in KEGG and can belong to other species.

- BDOH + NAD ⇌ ACTN + NADH + H+ in the cytosol. (R,R)-Butane-2,3-diol:NAD+ oxidoreductase (EC 1.1.1.4), encoded by mas:Mahau_0474.
- H+ + (2S)-2-hydroxy-2-methyl-3-oxobutanoate → CO2 + (-)-acetoin in the cytosol. (S)-2-Hydroxy-2-Methyl-3-Oxobutanoate Carboxy-Lyase (EC 4.1.1.5), encoded by prl:BCB70_08260.
- (-)-acetoin + NAD ⇌ DTYL + NADH + H+ in the cytosol. (R)-Acetoin:NAD+ oxidoreductase (EC 1.1.1.303), encoded by mas:Mahau_0474.